One subsystem of AGORA2 Helicobacter pylori SNT49, a genome-scale metabolic model of Helicobacter pylori SNT49, version 2.01: 3 reactions and 7 genes.
Reactions are grouped by the subsystem they have in other AGORA2 strains.

reaction | equation | compartment | EC | gene rule | PMID
2-dehydro-3-deoxy-6-phosphogalactonate aldolase | 2-Dehydro-3-deoxy-D-galactonate 6-phosphate ⇌ Glyceraldehyde 3-phosphate + Pyruvate | cytoplasm | 4.1.2.21 | WP_000856991.1 or HPSNT_RS07285 or HPSNT_RS04040 | -
UTP-Glucose-1-Phosphate Uridylyltransferase | D-Glucose 1-phosphate + H+ + UTP ⇌ Diphosphate + UDPglucose | cytoplasm | 2.7.7.9 | HPSNT_RS03240 or WP_000591504.1 | -
UDPglucose 4-Epimerase | UDPglucose ⇌ UDP-D-galactose(2-) | cytoplasm | 5.1.3.2 | HPSNT_RS05270 or WP_001196119.1 | -

Genes: WP_000856991.1, HPSNT_RS07285, HPSNT_RS04040, HPSNT_RS03240, WP_000591504.1, HPSNT_RS05270, WP_001196119.1

Subsystem: Galactose metabolism